# Biosynthesis of various plant secondary metabolites - Enterococcus faecalis ATCC 29212
KEGG pathway efq00999
Organism: Enterococcus faecalis ATCC 29212 (Prokaryotes > Bacteria > Bacilli > Enterococcus)
Projected from a reference pathway through KEGG orthologs, so not all of it need apply to this organism.
Class: Metabolism > Biosynthesis of other secondary metabolites

## Reactions
L-Methionine => S-Adenosyl-L-methionine. Orthophosphate + Diphosphate + S-Adenosyl-L-methionine <=> ATP + L-Methionine + H2O (R00177, EC 2.5.1.6). Catalysed by S-adenosylmethionine synthetase: metK (DR75_2736).
cis-beta-D-Glucosyl-2-hydroxycinnamate => cis-2-Hydroxycinnamate. cis-beta-D-Glucosyl-2-hydroxycinnamate + H2O <=> cis-2-Hydroxycinnamate + D-Glucose (R04998, EC 3.2.1.21). Catalysed by beta-glucosidase: DR75_302.
